GCA_000026225.1 (dienerlab/2026_strain_course): L-tyrosine degradation IV (to 4-methylphenol)
Organism: an organism or community that the file does not name
13 reactions and 5 genes.

1. 4-hydroxyphenylacetate carboxy-lyase, EC 4.1.1.83
   H+ + 4-Hydroxyphenylacetate => CO2 + p-Cresol  (cytosol)
   Genes: CU928158_2_3599 or CU928158_2_899
   MetaNetX MNXR110984

2. methionine aminotransferase, EC 2.6.1.1, 2.6.1.57, 2.6.1.5, 2.6.1.27
   L-Tyrosine + 4-methylthio 2-oxobutyrate <=> L-Methionine + p-hydroxyphenylpyruvate  (cytosol)
   Genes: CU928158_2_3919 or CU928158_2_997

3. 2-keto-4-methylthiobutyrate transamination, EC 2.6.1.1, 2.6.1.57, 2.6.1.27
   L-Glutamate + 4-methylthio 2-oxobutyrate <=> 2-Oxoglutarate + L-Methionine  (cytosol)
   Genes: CU928158_2_3543 or CU928158_2_3919 or CU928158_2_997
   KEGG R07396; MetaNetX MNXR95923

4. L-Aspartate:2-oxoglutarate aminotransferase, EC 2.6.1.1, 2.6.1.57, 2.6.1.27
   2-Oxoglutarate + L-Aspartate <=> L-Glutamate + Oxaloacetate  (cytosol)
   Genes: CU928158_2_3543 or CU928158_2_3919 or CU928158_2_997
   KEGG R00355; MetaNetX MNXR96079

5. L-Tryptophan:2-oxoglutarate aminotransferase, EC 2.6.1.1, 2.6.1.57, 2.6.1.27
   2-Oxoglutarate + L-Tryptophan <=> L-Glutamate + Indolepyruvate  (cytosol)
   Genes: CU928158_2_3543 or CU928158_2_3919 or CU928158_2_997
   KEGG R00684; MetaNetX MNXR104947

6. L-Phenylalanine:2-oxoglutarate aminotransferase, EC 2.6.1.1, 2.6.1.57, 2.6.1.27
   2-Oxoglutarate + L-Phenylalanine <=> L-Glutamate + Phenylpyruvate  (cytosol)
   Genes: CU928158_2_3543 or CU928158_2_3919 or CU928158_2_997
   MetaNetX MNXR102631

7. L-Tyrosine:2-oxoglutarate aminotransferase, EC 2.6.1.1, 2.6.1.57, 2.6.1.27
   2-Oxoglutarate + L-Tyrosine <=> L-Glutamate + p-hydroxyphenylpyruvate  (cytosol)
   Genes: CU928158_2_3543 or CU928158_2_3919 or CU928158_2_997
   KEGG R00734; MetaNetX MNXR105000

8. L-Cysteine:2-oxoglutarate aminotransferase, EC 2.6.1.1, 2.6.1.57, 2.6.1.27
   2-Oxoglutarate + L-Cysteine <=> L-Glutamate + Mercaptopyruvate  (cytosol)
   Genes: CU928158_2_3543 or CU928158_2_3919 or CU928158_2_997
   KEGG R00895, R00896; MetaNetX MNXR96990

9. L-Cysteate:2-oxoglutarate aminotransferase, EC 2.6.1.1, 2.6.1.57, 2.6.1.27
   2-Oxoglutarate + L-Cysteate <=> L-Glutamate + 3-Sulfopyruvate  (cytosol)
   Genes: CU928158_2_3543 or CU928158_2_3919 or CU928158_2_997
   KEGG R02433; MetaNetX MNXR95161

10. 3-Sulfino-L-alanine:2-oxoglutarate aminotransferase, EC 2.6.1.1, 2.6.1.57, 2.6.1.27
   2-Oxoglutarate + 3-Sulfinoalanine <=> L-Glutamate + 3-Sulfinopyruvate  (cytosol)
   Genes: CU928158_2_3543 or CU928158_2_3919 or CU928158_2_997
   KEGG R02619; MetaNetX MNXR107620

11. 5-Hydroxy-L-tryptophan:2-oxoglutarate aminotransferase, EC 2.6.1.1, 2.6.1.57, 2.6.1.27
   2-Oxoglutarate + 5-Hydroxy-L-tryptophan <=> L-Glutamate + 5-Hydroxyindolepyruvate  (cytosol)
   Genes: CU928158_2_3543 or CU928158_2_3919 or CU928158_2_997
   MetaNetX MNXR107675

12. L-erythro-4-Hydroxyglutamate:2-oxoglutarate aminotransferase, EC 2.6.1.1, 2.6.1.57, 2.6.1.27
   2-Oxoglutarate + (2S,4R)-2-amino-4-hydroxypentanedioate <=> L-Glutamate + (2R)-2-hydroxy-4-oxopentanedioate  (cytosol)
   Genes: CU928158_2_3543 or CU928158_2_3919 or CU928158_2_997

13. L-arogenate:2-oxoglutarate aminotransferase, EC 2.6.1.1, 2.6.1.57, 2.6.1.27
   Oxaloacetate + Pretyrosine <=> L-Aspartate + Prephenate  (cytosol)
   Genes: CU928158_2_3543 or CU928158_2_3919 or CU928158_2_997
   KEGG R01731; MetaNetX MNXR107146